Cardiolipin Biosynthesis CL(i-12:0/i-14:0/i-14:0/19:0) (SMP0390374)

Organism: Homo sapiens
Category: Metabolite Pathway / Metabolic

Description
Cardiolipin (CL) is an important component of the inner mitochondrial membrane where it constitutes about 20% of the total lipid composition. It is essential for the optimal function of numerous enzymes that are involved in mitochondrial energy metabolism (Wikipedia). Cardiolipin biosynthesis occurs mainly in the mitochondria, but there also exists an alternative synthesis route for CDP-diacylglycerol that takes place in the endoplasmic reticulum. This second route may supplement this pathway. All membrane-localized enzymes are coloured dark green in the image. First, dihydroxyacetone phosphate (or glycerone phosphate) from glycolysis is used by the cytosolic enzyme glycerol-3-phosphate dehydrogenase [NAD(+)] to synthesize sn-glycerol 3-phosphate. Second, the mitochondrial outer membrane enzyme glycerol-3-phosphate acyltransferase esterifies an acyl-group to the sn-1 position of sn-glycerol 3-phosphate to form 1-acyl-sn-glycerol 3-phosphate (lysophosphatidic acid or LPA). Third, the enzyme 1-acyl-sn-glycerol-3-phosphate acyltransferase converts LPA into phosphatidic acid (PA or 1,2-diacyl-sn-glycerol 3-phosphate) by esterifying an acyl-group to the sn-2 position of the glycerol backbone. PA is then transferred to the inner mitochondrial membrane to continue cardiolipin synthesis. Fourth, magnesium-dependent phosphatidate cytidylyltransferase catalyzes the conversion of PA into CDP-diacylglycerol. Fifth, CDP-diacylglycerol--glycerol-3-phosphate 3-phosphatidyltransferase synthesizes phosphatidylglycerophosphate (PGP). Sixth, phosphatidylglycerophosphatase and protein-tyrosine phosphatase dephosphorylates PGP to form phosphatidylglycerol (PG). Last, cardiolipin synthase catalyzes the synthesis of cardiolipin by transferring a phosphatidyl group from a second CDP-diacylglycerol to PG. It requires a divalent metal cation cofactor.

Reactions among these elements
1. Dihydroxyacetone phosphate + NADH => Glycerol 3-phosphate + NAD; catalyst: Glycerol-3-phosphate dehydrogenase [NAD(+)], cytoplasmic (GPD1)
2. Isododecanoyl-CoA + Glycerol 3-phosphate => Coenzyme A + LysoPA(i-12:0/0:0); catalyst: Glycerol-3-phosphate acyltransferase (GPAM)
3. LysoPA(i-12:0/0:0) + Isotetradecanoyl-CoA => PA(i-12:0/i-14:0) + Coenzyme A; catalyst: 1-Acyl-sn-glycerol-3-phosphate acyltransferase epsilon (AGPAT5)
4. Cytidine triphosphate + PA(i-12:0/i-14:0) => Pyrophosphate + CDP-DG(i-12:0/i-14:0); catalyst: Phosphatidate cytidylyltransferase 2 (CDS2)
5. CDP-DG(i-12:0/i-14:0) + Glycerol 3-phosphate => PGP(i-12:0/i-14:0) + Cytidine monophosphate; catalyst: CDP-diacylglycerol--glycerol-3-phosphate 3-phosphatidyltransferase, mitochondrial (PGS1)

Proteins
Glycerol-3-phosphate dehydrogenase [NAD(+)], cytoplasmic (GPD1, P21695); 1-Acyl-sn-glycerol-3-phosphate acyltransferase epsilon (AGPAT5, Q9NUQ2); Phosphatidate cytidylyltransferase 2 (CDS2, O95674); CDP-diacylglycerol--glycerol-3-phosphate 3-phosphatidyltransferase, mitochondrial (PGS1, Q32NB8); Phosphatidylglycerophosphatase and protein-tyrosine phosphatase 1 (PTPMT1, Q8WUK0); Cardiolipin synthase (CRLS1, Q9UJA2); Glycerol-3-phosphate acyltransferase

Genes in the diagram
GPAM

Metabolites
CDP-DG(i-12:0/i-14:0); Coenzyme A; Cytidine monophosphate; Cytidine triphosphate; Dihydroxyacetone phosphate; Glycerol 3-phosphate; Hydrogen Ion; Isododecanoyl-CoA; Isotetradecanoyl-CoA; LysoPA(i-12:0/0:0); NAD; NADH; PA(i-12:0/i-14:0); PG(16:0/16:0); PGP(i-12:0/i-14:0); Phosphate; Pyrophosphate; Water

References
PMID 16678169, PMID 21173190, PMID 16460752, PMID 24549054, PMID 7772607, PMID 14702039, PMID 17974005